One subsystem of Path2Models BMID000000142278, a genome-scale metabolic model of Amphibacillus xylanus (strain ATCC 51415 / DSM 6626 / JCM 7361 / LMG 17667 / NBRC 15112 / Ep01): 17 reactions and 18 genes.
The model assigns no subsystems; reactions are grouped by the KEGG pathway of their KEGG reaction, so a group may be only a fragment of its pathway. Arrows are two-way because the pipeline did not curate directions.

- ATP + L-aspartate(1-) ⇌ 4-phosphonato-L-aspartic acid(2-) + ADP in the intracellular. ATP:L-aspartate 4-phosphotransferase (EC 2.7.2.4), encoded by AXY_11850 or AXY_14460.
- H(+) + 4-phosphonato-L-aspartic acid(2-) + NADPH ⇌ L-aspartate 4-semialdehyde + NADP(+) + phosphate in the intracellular. L-Aspartate-4-semialdehyde:NADP+ oxidoreductase (phosphorylating) (EC 1.2.1.11), encoded by AXY_14470.
- H(+) + NADH(2-) + L-aspartate 4-semialdehyde ⇌ L-homoserine zwitterion + NAD(+) in the intracellular. L-Homoserine:NAD+ oxidoreductase (EC 1.1.1.3), encoded by AXY_08400.
- H(+) + O-phosphonato-L-homoserine(2-) + ADP ⇌ ATP + L-homoserine zwitterion in the intracellular. ATP:L-homoserine O-phosphotransferase (EC 2.7.1.39), encoded by AXY_08420.
- H(+) + L-aspartate 4-semialdehyde + NADPH ⇌ L-homoserine zwitterion + NADP(+) in the intracellular. L-homoserine:NADP+ oxidoreductase (EC 1.1.1.3), encoded by AXY_08400.
- H(+) + NADH(2-) + 3-phospho-hydroxypyruvate ⇌ 3-phospho-D-glycerate + NAD(+) in the intracellular. 3-Phospho-D-glycerate:NAD+ 2-oxidoreductase (EC 1.1.1.95), encoded by AXY_23920.
- 3-phospho-D-glycerate ⇌ 2-phospho-D-glycerate in the intracellular. 2-Phospho-D-glycerate 2,3-phosphomutase (EC 5.4.2.1, 5.4.2.4), encoded by AXY_12910 or AXY_18350 or AXY_23010.
- H(+) + NADH(2-) + lipoylprotein ⇌ dihydrolipoylprotein + NAD(+) in the intracellular. dihydrolipoylprotein:NAD+ oxidoreductase (EC 1.8.1.4), encoded by AXY_11860 or AXY_16170.
- NH4(+) + dihydrolipoylprotein + (6R)-5,10-methylenetetrahydrofolate ⇌ (6S)-5,6,7,8-tetrahydrofolate + S(8)-aminomethyldihydrolipoylprotein in the intracellular. S-aminomethyldihydrolipoylprotein:(6S)-tetrahydrofolate aminomethyltransferase (ammonia-forming) (EC 2.1.2.10), encoded by AXY_20510.
- (6R)-5,10-methylenetetrahydrofolate + H2O + glycine ⇌ L-serine + (6S)-5,6,7,8-tetrahydrofolate in the intracellular. 5,10-Methylenetetrahydrofolate:glycine hydroxymethyltransferase (EC 2.1.2.1), encoded by AXY_20510.
- NH4(+) + pyruvate ⇌ L-serine in the intracellular. L-serine ammonia-lyase (EC 4.2.1.13, 4.3.1.15, 4.3.1.17, 4.3.1.19), encoded by AXY_13340.
- H2O + D-glyceraldehyde 3-phosphate + L-tryptophan zwitterion ⇌ L-serine + (1S,2R)-1-C-(indol-3-yl)glycerol 3-phosphate(2-) in the intracellular. L-serine hydro-lyase [adding 1-C-(indol-3-yl)glycerol 3-phosphate; L-tryptophan and glyceraldehyde-3-phosphate-forming] (EC 4.2.1.20), encoded by AXY_21060 or AXY_21070.
- L-serine + glyoxylate ⇌ glycine + 3-hydroxypyruvate in the intracellular. L-Serine:glyoxylate aminotransferase (EC 2.6.1.45), encoded by AXY_20510.
- 2-oxoglutarate + O-phospho-L-serine ⇌ 3-phospho-hydroxypyruvate + L-glutamate in the intracellular. 3-Phosphoserine:2-oxoglutarate aminotransferase (EC 2.6.1.52), encoded by AXY_21790.
- NH4(+) + 2-oxobutanoate ⇌ L-threonine zwitterion in the intracellular. L-threonine ammonia-lyase (2-oxobutanoate-forming) (EC 4.3.1.19), encoded by AXY_13340.
- O-phosphonato-L-homoserine(2-) + H2O ⇌ L-threonine zwitterion + phosphate in the intracellular. O-phospho-L-homoserine phosphate-lyase (adding water;L-threonine-forming) (EC 4.2.3.1, 4.2.99.2), encoded by AXY_08410.
- homocysteine zwitterion + betaine ⇌ N,N-dimethylglycine zwitterion + L-methionine zwitterion in the intracellular. Trimethylaminoacetate:L-homosysteine S-methyltransferase (EC 2.1.1.5), encoded by AXY_08310.

Genes: AXY_12910, AXY_18350, AXY_23010, AXY_23920, AXY_11850, AXY_14460, AXY_21790, AXY_20510, AXY_13340, AXY_08410, AXY_14470, AXY_08420, AXY_08400, AXY_11860, AXY_16170, AXY_21060, AXY_21070, AXY_08310

Subsystem: Glycine, serine and threonine metabolism